Cardiolipin Biosynthesis CL(18:2(9Z,12Z)/16:0/18:2(9Z,11Z)/18:2(9Z,11Z)) (SMP0216898)

Organism: Homo sapiens
Category: Metabolite Pathway / Metabolic

Summary
Cardiolipin (CL) is an important component of the inner mitochondrial membrane where it constitutes about 20% of the total lipid composition. It is essential for the optimal function of numerous enzymes that are involved in mitochondrial energy metabolism (Wikipedia). Cardiolipin biosynthesis occurs mainly in the mitochondria, but there also exists an alternative synthesis route for CDP-diacylglycerol that takes place in the endoplasmic reticulum. This second route may supplement this pathway. All membrane-localized enzymes are coloured dark green in the image. First, dihydroxyacetone phosphate (or glycerone phosphate) from glycolysis is used by the cytosolic enzyme glycerol-3-phosphate dehydrogenase [NAD(+)] to synthesize sn-glycerol 3-phosphate. Second, the mitochondrial outer membrane enzyme glycerol-3-phosphate acyltransferase esterifies an acyl-group to the sn-1 position of sn-glycerol 3-phosphate to form 1-acyl-sn-glycerol 3-phosphate (lysophosphatidic acid or LPA). Third, the enzyme 1-acyl-sn-glycerol-3-phosphate acyltransferase converts LPA into phosphatidic acid (PA or 1,2-diacyl-sn-glycerol 3-phosphate) by esterifying an acyl-group to the sn-2 position of the glycerol backbone. PA is then transferred to the inner mitochondrial membrane to continue cardiolipin synthesis. Fourth, magnesium-dependent phosphatidate cytidylyltransferase catalyzes the conversion of PA into CDP-diacylglycerol. Fifth, CDP-diacylglycerol--glycerol-3-phosphate 3-phosphatidyltransferase synthesizes phosphatidylglycerophosphate (PGP). Sixth, phosphatidylglycerophosphatase and protein-tyrosine phosphatase dephosphorylates PGP to form phosphatidylglycerol (PG). Last, cardiolipin synthase catalyzes the synthesis of cardiolipin by transferring a phosphatidyl group from a second CDP-diacylglycerol to PG. It requires a divalent metal cation cofactor.

References
PMID 16678169, PMID 21173190, PMID 22409430, PMID 18238778, PMID 16460752, PMID 24549054, PMID 7772607, PMID 14702039, PMID 17974005